# Cardiolipin Biosynthesis CL(18:0/18:1(9Z)/18:2(9Z,12Z)/20:4(5Z,8Z,11Z,14Z)) (SMP0099132, PW100155)

Organism: Drosophila melanogaster
Category: Metabolite Pathway / Metabolic

## Summary
Cardiolipin (CL) is an important component of the inner mitochondrial membrane where it constitutes about 20% of the total lipid composition. It is essential for the optimal function of numerous enzymes that are involved in mitochondrial energy metabolism (Wikipedia). Cardiolipin biosynthesis occurs mainly in the mitochondria, but there also exists an alternative synthesis route for CDP-diacylglycerol that takes place in the endoplasmic reticulum. This second route may supplement this pathway. All membrane-localized enzymes are coloured dark green in the image. First, dihydroxyacetone phosphate (or glycerone phosphate) from glycolysis is used by the cytosolic enzyme glycerol-3-phosphate dehydrogenase [NAD(+)] to synthesize sn-glycerol 3-phosphate. Second, the mitochondrial outer membrane enzyme glycerol-3-phosphate acyltransferase esterifies an acyl-group to the sn-1 position of sn-glycerol 3-phosphate to form 1-acyl-sn-glycerol 3-phosphate (lysophosphatidic acid or LPA). Third, the enzyme 1-acyl-sn-glycerol-3-phosphate acyltransferase converts LPA into phosphatidic acid (PA or 1,2-diacyl-sn-glycerol 3-phosphate) by esterifying an acyl-group to the sn-2 position of the glycerol backbone. PA is then transferred to the inner mitochondrial membrane to continue cardiolipin synthesis. Fourth, magnesium-dependent phosphatidate cytidylyltransferase catalyzes the conversion of PA into CDP-diacylglycerol. Fifth, CDP-diacylglycerol--glycerol-3-phosphate 3-phosphatidyltransferase synthesizes phosphatidylglycerophosphate (PGP). Sixth, phosphatidylglycerophosphatase and protein-tyrosine phosphatase dephosphorylates PGP to form phosphatidylglycerol (PG). Last, cardiolipin synthase catalyzes the synthesis of cardiolipin by transferring a phosphatidyl group from a second CDP-diacylglycerol to PG. It requires a divalent metal cation cofactor.

## Steps
1. NADH + Dihydroxyacetone phosphate + Hydrogen Ion => NAD + Glycerol 3-phosphate; catalysed by Glycerol-3-phosphate dehydrogenase [NAD(+)], cytoplasmic (Gpdh)
2. Stearoyl-CoA + Glycerol 3-phosphate => Coenzyme A + LPA(18:0/0:0); catalysed by BcDNA.GH07066 (mino)
3. LPA(18:0/0:0) + Oleoyl-CoA => Coenzyme A + PA(18:0/18:1(9Z)); catalysed by 1-acyl-sn-glycerol-3-phosphate acyltransferase (Agpat1)
4. Transport: PA(18:0/18:1(9Z)) [Mitochondrial Outer Membrane] => PA(18:0/18:1(9Z)) [Mitochondrial Inner Membrane]
5. Cytidine triphosphate + PA(18:0/18:1(9Z)) => CDP-DG(18:0/18:1(9Z)) + Pyrophosphate; catalysed by Phosphatidate cytidylyltransferase (CdsA-RA); EC 2.7.7.41
6. CDP-DG(18:0/18:1(9Z)) + Glycerol 3-phosphate => Cytidine monophosphate + PGP(18:0/18:1(9Z)); catalysed by CDP-diacylglycerol--glycerol-3-phosphate 3-phosphatidyltransferase (PL D); EC 2.7.8.5
7. Water + PGP(18:0/18:1(9Z)) => PG(18:0/18:1(9Z)) + Phosphate; catalysed by Phosphatidylglycerophosphatase and protein-tyrosine phosphatase 1 (PTPMT1)
8. PG(18:0/18:1(9Z)) + CDP-DG(18:2(9Z,12Z)/20:4(5Z,8Z,11Z,14Z)) => Cytidine monophosphate + CL(18:0/18:1(9Z)/18:2(9Z,12Z)/20:4(5Z,8Z,11Z,14Z)); catalysed by Probable cardiolipin synthase (CMP-forming) (CLS)

## Linked pathways
Glycolysis via Dihydroxyacetone phosphate

## Proteins
Phosphatidate cytidylyltransferase (CdsA-RA, B6IDT4); BcDNA.GH07066 (mino, Q9Y137); 1-acyl-sn-glycerol-3-phosphate acyltransferase (Agpat1, Q9VYJ4); Glycerol-3-phosphate dehydrogenase [NAD(+)], cytoplasmic (Gpdh, Q9VML0); CDP-diacylglycerol--glycerol-3-phosphate 3-phosphatidyltransferase (PL D, Q9VE36); Phosphatidylglycerophosphatase and protein-tyrosine phosphatase 1 (PTPMT1, Q9VCI6); Probable cardiolipin synthase (CMP-forming) (CLS, Q9VBN4)

## Metabolites
CDP-DG(18:0/18:1(9Z)); CDP-DG(18:2(9Z,12Z)/20:4(5Z,8Z,11Z,14Z)); CL(18:0/18:1(9Z)/18:2(9Z,12Z)/20:4(5Z,8Z,11Z,14Z)); Coenzyme A; Cytidine monophosphate; Cytidine triphosphate; Dihydroxyacetone phosphate; Glycerol 3-phosphate; Hydrogen Ion; LPA(18:0/0:0); NAD; NADH; Oleoyl-CoA; PA(18:0/18:1(9Z)); PG(18:0/18:1(9Z)); PGP(18:0/18:1(9Z)); Phosphate; Pyrophosphate; Stearoyl-CoA; Water

## References
PMID 21676256, PMID 22409430, PMID 21985965, PMID 10731132, PMID 12537568, PMID 12537572